Fischerella-sp-NIES-3754 (paromita98/RECONSTRUCTION-OF-GENOME-SCALE-METABOLIC-MODEL): glucosinolate biosynthesis from tetrahomomethionine
Organism: an organism or community that the file does not name
7 reactions and 2 genes.

- H2O + L-Cysteine → H+ + Pyruvate + NH3 + H2S in the cytosol. L-Cysteine hydrogen-sulfide-lyase (deaminating; pyruvate-forming) (EC 4.4.1.1, 4.4.1.28), encoded by NZ_AP017305_1_3007433_3006501 or NZ_AP017305_1_563654_564577.
- H2O + L-Cystine ⇌ Pyruvate + NH3 + Thiocysteine in the cytosol. L-Cystine L-Cysteine-lyase (deaminating) (EC 4.4.1.13, 4.4.1.6, 4.4.1.8), no gene assigned.
- H2O + Cystathionine → Pyruvate + NH3 + Homocysteine in the cytosol. Cystathionine L-homocysteine-lyase (deaminating) (EC 4.4.1.13, 4.4.1.6, 4.4.1.8), no gene assigned.
- H2O + Selenocystathionine → Pyruvate + NH3 + Selenohomocysteine in the cytosol. Selenocystathionine L-homocysteine-lyase (deaminating) (EC 4.4.1.13, 4.4.1.6, 4.4.1.8), no gene assigned.
- H2O + H+ + S-Alkyl-L-cysteine → Pyruvate + NH3 + Alkyl thiol in the cytosol. S-Alkyl-L-cysteine alkylthiol-lyase (deaminating) (EC 4.4.1.13, 4.4.1.6, 4.4.1.8), no gene assigned.
- H2O + H+ + S-Aryl-L-cysteine → Pyruvate + NH3 + RSH in the cytosol. RS-CH2-CH(NH3+)COO- thiol-lyase (deaminating) (EC 4.4.1.13, 4.4.1.6, 4.4.1.8), no gene assigned.
- H2O + (2R)-2-azaniumyl-4-{[(2R)-2-azaniumyl-2-carboxylatoethyl]sulfanyl}butanoate → Pyruvate + NH3 + Homocysteine in the cytosol. L-cystathionine L-homocysteine-lyase (deaminating; pyruvate-forming) (EC 4.4.1.13, 4.4.1.6, 4.4.1.8), no gene assigned.

Genes: NZ_AP017305_1_3007433_3006501, NZ_AP017305_1_563654_564577